# Sulfur relay system - Candidatus Karelsulcia muelleri TETUND
KEGG pathway smue04122
Organism: Candidatus Karelsulcia muelleri TETUND (Prokaryotes > Bacteria > Bacteroidota > Karelsulcia)
The steps and any description are KEGG's general ones. This genome's genes are matched to them by orthology.
Class: Genetic Information Processing > Folding, sorting and degradation

Ubiquitin and ubiquitin-like proteins (Ubls) are signalling messengers that control many cellular functions, such as cell proliferation, apoptosis, and DNA repair. It is suggested that Ub-protein modification evolved from prokaryotic sulfurtransfer systems. Molybdenum cofactor (Moco) and thiamin are sulfur-containing cofactors whose biosynthesis includes a key sulfur transfer step that uses unique sulfur carrier proteins, MoaD and ThiS. Ubiquitin, MoaD, and ThiS are all structurally related proteins whose C-termini are activated through adenylation by homologous E1-like enzymes. s2T biosynthesis may share similar chemistry with Moco and thiamin synthesis. In Saccharomyces cerevisiae, Urm1 and Uba4 function as part of a ubl protein conjugation system, though they have sequence homology to bacterial sulfur-transfer enzymes and the ability to function in sulfur transfer.

## Genes
- trmU (SMTETUND_106): tRNA-uridine 2-sulfurtransferase [K00566; EC 2.8.1.13]
- iscS (SMTETUND_134): cysteine desulfurase [K04487; EC 2.8.1.7]
